Biosynthesis of unsaturated fatty acids in Ruminococcus sp. CAG:353 & sp. 2789STDY5834938 (metagenomic species pangenome msp_0127)
Subsystem of Gut microbiome atlas model msp_0127, a genome-scale metabolic model of Ruminococcus sp. CAG:353 & sp. 2789STDY5834938 (metagenomic species pangenome msp_0127). It holds 11 reactions.
The model file names no subsystems; reactions are grouped by the subsystem or pathway that their identifiers have in BiGG, VMH, KEGG or MetaCyc, so a group may be only a fragment of its pathway.

1. rxn07573, EC 1.1.1.-
   NADPH + H+ + 3-Oxostearoyl-CoA => NADP + 3-Hydroxystearoyl-CoA  (cytosol)

2. fatty-acid-CoA thioesterase (octadecanoate) (rxn08444), EC 3.1.2.2
   H2O + strcoa => CoA + H+ + ocdca  (cytosol)

3. Icosanoyl-CoA hydrolase (rxn11710), EC 3.1.2.2
   H2O + Icosanoyl-CoA => CoA + H+ + Arachidic acid  (cytosol)

4. Oleoyl-CoA hydrolase (rxn11711), EC 3.1.2.2
   H2O + Oleoyl-CoA => CoA + H+ + Oleate  (cytosol)

5. Linoleoyl-CoA hydrolase (rxn11712), EC 3.1.2.2
   H2O + Linoleoyl-CoA => CoA + H+ + Linoleate  (cytosol)

6. rxn11713, EC 3.1.2.2
   H2O + alpha-Linolenoyl-CoA => CoA + H+ + Linolenate  (cytosol)

7. rxn11714, EC 3.1.2.2
   H2O + (5Z,8Z,11Z,14Z,17Z)-Icosapentaenoyl-CoA => CoA + H+ + Eicosapentaenoic acid  (cytosol)

8. rxn11715, EC 3.1.2.2
   H2O + (4Z,7Z,10Z,13Z,16Z,19Z)-Docosahexaenoyl-CoA => CoA + H+ + Docosahexaenoic acid  (cytosol)

9. rxn11716, EC 3.1.2.2
   H2O + gamma-Linolenoyl-CoA => CoA + H+ + Gamolenic acid  (cytosol)

10. rxn11717, EC 3.1.2.2
   H2O + 8,11,14-Icosatrienoyl-CoA => CoA + H+ + 8,11,14-Icosatrienoate  (cytosol)

11. rxn11718, EC 3.1.2.2
   H2O + Arachidonyl-CoA => CoA + H+ + Arachidonate  (cytosol)